Pathway: Galactose metabolism - Selenomonas sp. TAMA-11512
KEGG pathway selm00052
Organism: Selenomonas sp. TAMA-11512 (Prokaryotes > Bacteria > other Bacillota > Selenomonas)
Genes are placed on KEGG's reference pathway by orthology. The organism may not use every step.
Only part of this genome's gene assignments is listed here.
Class: Metabolism > Carbohydrate metabolism

## Reactions
- UDP-alpha-D-galactose <=> UDP-glucose. UDP-glucose <=> UDP-alpha-D-galactose (R00291, EC 5.1.3.2). Catalysed by UDP-glucose 4-epimerase: TAMA11512_03100, TAMA11512_20670.
- D-Galactonate => 2-Dehydro-3-deoxy-D-galactonate. D-Galactonate <=> 2-Dehydro-3-deoxy-D-galactonate + H2O (R03033, EC 4.2.1.6). Catalysed by galactonate dehydratase: dgoD (TAMA11512_18760).
- 2-Dehydro-3-deoxy-D-galactonate => 2-Dehydro-3-deoxy-6-phospho-D-galactonate. ATP + 2-Dehydro-3-deoxy-D-galactonate <=> ADP + 2-Dehydro-3-deoxy-6-phospho-D-galactonate (R03387, EC 2.7.1.58). Catalysed by 2-dehydro-3-deoxygalactonokinase: TAMA11512_19230.
- D-Tagatose 6-phosphate <=> D-Tagatose 1,6-bisphosphate. D-Tagatose 6-phosphate + ATP <=> D-Tagatose 1,6-bisphosphate + ADP (R03236, EC 2.7.1.11). Catalysed by 6-phosphofructokinase 1: pfkA_1 (TAMA11512_00320), pfkA_2 (TAMA11512_20160); ATP-dependent phosphofructokinase / diphosphate-dependent phosphofructokinase: pfp (TAMA11512_08470).
- D-Tagatose 1,6-bisphosphate <=> Glycerone phosphate + D-Glyceraldehyde 3-phosphate (R01069, EC 4.1.2.40). Catalysed by tagatose 1,6-diphosphate aldolase GatY/KbaY: TAMA11512_01200.
- D-Tagatose 6-phosphate <=> D-Tagatose 1,6-bisphosphate. CTP + D-Tagatose 6-phosphate <=> CDP + D-Tagatose 1,6-bisphosphate (R03237, EC 2.7.1.11). Catalysed by 6-phosphofructokinase 1: pfkA_1, pfkA_2.
- D-Tagatose 6-phosphate <=> D-Tagatose 1,6-bisphosphate. UTP + D-Tagatose 6-phosphate <=> UDP + D-Tagatose 1,6-bisphosphate (R03238, EC 2.7.1.11). Catalysed by 6-phosphofructokinase 1: pfkA_1, pfkA_2.
- D-Tagatose 6-phosphate <=> D-Tagatose 1,6-bisphosphate. ITP + D-Tagatose 6-phosphate <=> IDP + D-Tagatose 1,6-bisphosphate (R03239, EC 2.7.1.11). Catalysed by 6-phosphofructokinase 1: pfkA_1, pfkA_2.
- Galactitol => Galactitol 1-phosphate. Galactitol + Protein N(pi)-phospho-L-histidine <=> Galactitol 1-phosphate + Protein histidine (R05570, EC 2.7.1.200). Catalysed by galactitol PTS system EIIA component: TAMA11512_01740, TAMA11512_24230; galactitol PTS system EIIB component: TAMA11512_01750, TAMA11512_24250; galactitol PTS system EIIC component: TAMA11512_01760, TAMA11512_24240.
- alpha-D-Glucose <=> alpha-D-Glucose 6-phosphate. ATP + alpha-D-Glucose <=> ADP + alpha-D-Glucose 6-phosphate (R01786, EC 2.7.1.1). Catalysed by hexokinase: TAMA11512_10000, TAMA11512_17300.
- Sucrose => D-Glucose + D-Fructose. Sucrose + H2O <=> D-Fructose + D-Glucose (R00801, EC 3.2.1.20, 3.2.1.26). Catalysed by alpha-glucosidase: TAMA11512_10020; beta-fructofuranosidase: TAMA11512_18780, sacA (TAMA11512_20090).
- Raffinose => Melibiose. Raffinose + H2O <=> Melibiose + D-Fructose (R02410, EC 3.2.1.26). Catalysed by beta-fructofuranosidase: TAMA11512_18780, sacA.
- Stachyose => D-Gal alpha 1->6D-Gal alpha 1->6D-Glucose. Stachyose + H2O <=> D-Gal alpha 1->6D-Gal alpha 1->6D-Glucose + D-Fructose (R03635, EC 3.2.1.26). Catalysed by beta-fructofuranosidase: TAMA11512_18780, sacA.
- D-Glucose 1-phosphate <=> UDP-glucose. UTP + D-Glucose 1-phosphate <=> Diphosphate + UDP-glucose (R00289, EC 2.7.7.9). Catalysed by UTP--glucose-1-phosphate uridylyltransferase: galU (TAMA11512_20610).
